Sphingolipid metabolism in Ligilactobacillus ruminis ATCC 25644
Subsystem of Lactobacillus ruminis ATCC 25644 (Tjmoutinho/Lactobacillus), a genome-scale metabolic model of Ligilactobacillus ruminis ATCC 25644. It holds 3 reactions and 3 genes.
The model file names no subsystems; reactions are grouped by the subsystem or pathway that their identifiers have in BiGG, VMH, KEGG or MetaCyc, so a group may be only a fragment of its pathway.

reaction | equation | compartment | EC | gene rule | PMID
beta-D-Galactosyl-1,4-beta-D-glucosylceramide galactohydrolase | H2O + LacCer <=> Galactose + Glucocerebroside | cytosol | 3.2.1.23 | 525362_._12_._peg_._1255 or 525362_._12_._peg_._1494 | -
beta-D-Galactosyl-1,4-beta-D-glucosylceramide galactohydrolase | H2O + LacCer <=> beta D-Galactose + Glucocerebroside | cytosol | 3.2.1.23 | 525362_._12_._peg_._1255 or 525362_._12_._peg_._1494 | -
Acylneuraminyl hydrolase | Neu5Ac + Cerebroside <=> H2O + GM4 | cytosol | 3.2.1.18 | 525362_._12_._peg_._990 | -